One carbon pool by folate in Saccharomyces cerevisiae S288C
Subsystem of Model Exported from COBRA Toolbox (hongzhonglu/yeast_GEM_multi_omics_analysis), a genome-scale metabolic model of Saccharomyces cerevisiae S288C. It holds 11 reactions and 6 genes.

- 5,10-methylenetetrahydrofolate + H+ + NADPH -> 5-methyltetrahydrofolate + NADP(+) in the cytoplasm. 5,10-methylenetetrahydrofolate reductase (NADPH), encoded by MET13 or MET12. model.S(601,63) curated (PR #222)
- 5,10-methylenetetrahydrofolate + NADP(+) <-> 5,10-methenyl-THF + NADPH in the cytoplasm. methylenetetrahydrofolate dehydrogenase (NADP), encoded by ADE3.
- 5,10-methenyl-THF + H2O <-> 10-formyl-THF + H+ in the cytoplasm. methenyltetrahydrofolate cyclohydrolase, encoded by ADE3.
- ATP + formate + THF <-> 10-formyl-THF + ADP + phosphate in the cytoplasm. formate-tetrahydrofolate ligase, encoded by ADE3.
- 5-formyltetrahydrofolic acid + ATP -> 5,10-methenyl-THF + ADP + phosphate in the cytoplasm. 5-formethyltetrahydrofolate cyclo-ligase, encoded by FAU1.
- ATP + formate + THF <-> 10-formyl-THF + ADP + phosphate in the cytoplasm. formate-tetrahydrofolate ligase, encoded by MIS1.
- 5,10-methenyl-THF + H2O <-> 10-formyl-THF + H+ in the cytoplasm. methenyltetrahydrifikate cyclohydrolase, encoded by MIS1.
- 5,10-methylenetetrahydrofolate + NAD -> 5,10-methenyl-THF + NADH in the cytoplasm. methylenetetrahydrofolate dehydrogenase (NAD), encoded by MTD1.
- 5,10-methylenetetrahydrofolate + NADP(+) <-> 5,10-methenyl-THF + NADPH in the cytoplasm. methylenetetrahydrofolate dehydrogenase (NADP), encoded by MIS1.
- 5-formyltetrahydrofolic acid + ATP -> 5,10-methenyl-THF + ADP + phosphate in the cytoplasm. 5-formethyltetrahydrofolate cyclo-ligase, encoded by FAU1.
- 5-formyltetrahydrofolic acid + ATP + H2O -> 10-formyl-THF + ADP + H+ + phosphate in the cytoplasm. 5-formyltetrahydrofolate:10-formyltetrahydrofolate isomerase, encoded by FAU1.